Carbon fixation in photosynthetic organisms in Prochlorococcus marinus (strain MIT 9515)
Subsystem of Path2Models BMID000000142030, a genome-scale metabolic model of Prochlorococcus marinus (strain MIT 9515). It holds 18 reactions and 15 genes.
The model assigns no subsystems; reactions are grouped by the KEGG pathway of their KEGG reaction, so a group may be only a fragment of its pathway. Arrows are two-way because the pipeline did not curate directions.

1. D-fructose-1,6-bisphosphate D-glyceraldehyde-3-phosphate-lyase (glycerone-phosphate-forming), EC 4.1.2.13
   D-fructofuranose 1,6-bisphosphate(4-) <-> D-glyceraldehyde 3-phosphate + glycerone phosphate  (intracellular)
   Genes: P9515_RS03960 [P9515_08001] or fba [P9515_08011]

2. D-glyceraldehyde-3-phosphate aldose-ketose-isomerase, EC 5.3.1.1
   glycerone phosphate <-> D-glyceraldehyde 3-phosphate  (intracellular)
   Genes: tpiA [P9515_09041]

3. D-glyceraldehyde-3-phosphate:NAD+ oxidoreductase (phosphorylating), EC 1.2.1.12, 1.2.1.13, 1.2.1.59
   H(+) + NADH(2-) + 3-phosphonato-D-glyceroyl phosphate(4-) <-> D-glyceraldehyde 3-phosphate + NAD(+) + phosphate  (intracellular)
   Genes: gap [P9515_00221]

4. D-glyceraldehyde-3-phosphate:NADP+ oxidoreductase (phosphorylating), EC 1.2.1.13, 1.2.1.59
   H(+) + 3-phosphonato-D-glyceroyl phosphate(4-) + NADPH <-> NADP(+) + D-glyceraldehyde 3-phosphate + phosphate  (intracellular)
   Genes: gap [P9515_00221]

5. Sedoheptulose-7-phosphate:D-glyceraldehyde-3-phosphate glycolaldehyde transferase, EC 2.2.1.1
   sedoheptulose 7-phosphate(2-) + D-glyceraldehyde 3-phosphate <-> D-xylulose 5-phosphate(2-) + D-ribose 5-phosphate  (intracellular)
   Genes: tkt [P9515_17981]

6. D-ribose-5-phosphate aldose-ketose-isomerase, EC 5.3.1.20, 5.3.1.6
   D-ribulose 5-phosphate(2-) <-> D-ribose 5-phosphate  (intracellular)
   Genes: rpiA [P9515_16691]

7. D-Ribulose-5-phosphate 3-epimerase, EC 5.1.3.1
   D-xylulose 5-phosphate(2-) <-> D-ribulose 5-phosphate(2-)  (intracellular)
   Genes: rpe [P9515_08171]

8. ATP:D-ribulose-5-phosphate 1-phosphotransferase, EC 2.7.1.19
   H(+) + D-ribulose 1,5-bisphosphate(4-) + ADP <-> D-ribulose 5-phosphate(2-) + ATP  (intracellular)
   Genes: P9515_RS03940 [P9515_07961]

9. D-Fructose 6-phosphate:D-glyceraldehyde-3-phosphate glycolaldehyde transferase, EC 2.2.1.1
   D-xylulose 5-phosphate(2-) + D-erythrose 4-phosphate(2-) <-> D-glyceraldehyde 3-phosphate + beta-D-fructofuranose 6-phosphate(2-)  (intracellular)
   Genes: tkt [P9515_17981]

10. D-Fructose-1,6-bisphosphate 1-phosphohydrolase, EC 3.1.3.11
   H2O + D-fructofuranose 1,6-bisphosphate(4-) <-> beta-D-fructofuranose 6-phosphate(2-) + phosphate  (intracellular)
   Genes: glpX [P9515_08161]

11. Sedoheptulose 1,7-bisphosphate D-glyceraldehyde-3-phosphate-lyase, EC 4.1.2.-, 4.1.2.13
   D-erythrose 4-phosphate(2-) + glycerone phosphate <-> sedoheptulose 1,7-bisphosphate(4-)  (intracellular)
   Genes: P9515_RS03960 [P9515_08001] or fba [P9515_08011]

12. Sedoheptulose 1,7-bisphosphate 1-phosphohydrolase, EC 3.1.3.11, 3.1.3.37
   sedoheptulose 7-phosphate(2-) + phosphate <-> sedoheptulose 1,7-bisphosphate(4-) + H2O  (intracellular)
   Genes: glpX [P9515_08161]

13. ATP:3-phospho-D-glycerate 1-phosphotransferase, EC 2.7.2.3
   3-phosphonato-D-glyceroyl phosphate(4-) + ADP <-> 3-phospho-D-glycerate + ATP  (intracellular)
   Genes: P9515_RS01095 [P9515_02241]

14. 3-phospho-D-glycerate carboxy-lyase (dimerizing; D-ribulose-1,5-bisphosphate-forming), EC 4.1.1.39
   2 H(+) + 2 3-phospho-D-glycerate <-> D-ribulose 1,5-bisphosphate(4-) + CO(2) + H2O  (intracellular)
   Genes: P9515_RS03045 [P9515_06141] or P9515_RS03050 [P9515_06151]

15. phosphate:oxaloacetate carboxy-lyase (adding phosphate;phosphoenolpyruvate-forming), EC 4.1.1.31
   H(+) + oxaloacetate + phosphate <-> CO(2) + H2O + phosphoenolpyruvate  (intracellular)
   Genes: ppc [P9515_17621]

16. ATP:oxaloacetate carboxy-lyase (transphosphorylating;phosphoenolpyruvate-forming), EC 4.1.1.49
   CO(2) + ADP + phosphoenolpyruvate <-> ATP + oxaloacetate  (intracellular)
   Genes: ppc [P9515_17621]

17. L-Aspartate:2-oxoglutarate aminotransferase, EC 2.6.1.1
   oxaloacetate + L-glutamate <-> 2-oxoglutarate + L-aspartate(1-)  (intracellular)
   Genes: P9515_RS03705 [P9515_07471]

18. L-Alanine:2-oxoglutarate aminotransferase, EC 2.6.1.2
   pyruvate + L-glutamate <-> 2-oxoglutarate + L-alanine zwitterion  (intracellular)
   Genes: P9515_RS04880 [P9515_10021] or P9515_RS03705 [P9515_07471]